Phosphatidylcholine/Phosphatidylethanolamine Biosynthesis PC(14:0/18:0) | PE(14:0/18:0) (SMP0100282, PW101310)

Organism: Drosophila melanogaster
Category: Metabolite Pathway / Metabolic

Description
Phosphatidylcholines (PC) are a class of phospholipids that incorporate a phosphocholine headgroup into a diacylglycerol backbone. They are the most abundant phospholipid in eukaryotic cell membranes and has both structural and signalling roles. In eukaryotes, there exist two phosphatidylcholine biosynthesis pathways: the Kennedy pathway and the methylation pathway. The Kennedy pathway begins with the direct phosphorylation of free choline into phosphocholine followed by conversion into CDP-choline and subsequently phosphatidylcholine. It is the major synthesis route in animals. In the visualization, all enzymes that are dark green in colour are membrane-localized. The first reaction of the Kennedy pathway involves the cytosol-localized enzyme choline/ethanolamine kinase catalyzing the conversion of choline into phosphocholine. Second, choline-phosphate cytidylyltransferase, localized to the endoplasmic reticulum membrane, catalyzes the conversion of phosphocholine to CDP-choline. Last, choline/ethanolaminephosphotransferase catalyzes phosphatidylcholine biosynthesis from CDP-choline. A parallel Kennedy pathway forms phosphatidylethanolamine from ethanolamine. Phosphatidylethanolamines (PE) are a class of phospholipids that incorporate a phosphoric acid headgroup into a diacylglycerol backbone. They are the second most abundant phospholipid in eukaryotic cell membranes, and contrary to phosphatidylcholine, they are concentrated with phosphatidylserine in the cell membrane's inner leaflet. Phosphatidylethanolamine is also synthesized from phosphatidylserine at the mitochondrial inner membrane by phosphatidylserine decarboxylase. Phosphatidylserine, itself, is synthesized using a base-exchange reaction with phosphatidylcholine. This reaction is catalyzed by phosphatidylserine synthase which is located in the endoplasmic reticulum membrane.

Reactions
1. Ethanolamine + Adenosine triphosphate => Adenosine diphosphate + Hydrogen Ion + O-Phosphoethanolamine; catalyst: Ethanolamine kinase (eas)
2. Cytidine triphosphate + O-Phosphoethanolamine => CDP-Ethanolamine + Pyrophosphate; catalyst: Phosphoethanolamine cytidylyltransferase, isoform D (Pect); EC 2.7.7.14
3. CDP-Ethanolamine + DG(14:0/18:0/0:0) => Cytidine monophosphate + PE(14:0/18:0); catalyst: Bb in a boxcar, isoform B (bbc)
4. Transport: PE(14:0/18:0) [Endoplasmic Reticulum Membrane] => PE(14:0/18:0) [Mitochondrial Inner Membrane]
5. Transport: PS(14:0/18:0) [Endoplasmic Reticulum Membrane] => PS(14:0/18:0) [Mitochondrial Inner Membrane]
6. PS(14:0/18:0) => PE(14:0/18:0) + Carbon dioxide; catalyst: Phosphatidylserine decarboxylase proenzyme, mitochondrial (Pisd)
7. Choline + Adenosine triphosphate => Adenosine diphosphate + Phosphorylcholine; catalyst: CG2201, isoform E (CG2201)
8. Cytidine triphosphate + Phosphorylcholine => CDP-Choline + Pyrophosphate; catalyst: CTP:phosphocholine cytidylyltransferase 1, isoform A (Pcyt1); EC 2.7.7.15
9. DG(14:0/18:0/0:0) + CDP-Choline => Cytidine monophosphate + Hydrogen Ion + PC(14:0/18:0); catalyst: Bb in a boxcar, isoform B (bbc)
10. L-Serine + PC(14:0/18:0) => PS(14:0/18:0) + Choline; catalyst: CG4825, isoform A (Pss); EC 2.7.8.-

Proteins
CG4825, isoform A (Pss, Q9VPD3); Ethanolamine kinase (eas, P54352); CG2201, isoform E (CG2201, Q2PDP3); Phosphatidylserine decarboxylase proenzyme, mitochondrial (Pisd, Q9VCE0); CTP:phosphocholine cytidylyltransferase 1, isoform A (Pcyt1, Q7K4C7); Phosphoethanolamine cytidylyltransferase, isoform D (Pect, Q86PD6); Bb in a boxcar, isoform B (bbc, A1Z9E0)

Metabolites
Adenosine diphosphate; Adenosine triphosphate; CDP-Choline; CDP-Ethanolamine; Carbon dioxide; Choline; Cytidine monophosphate; Cytidine triphosphate; DG(14:0/18:0/0:0); Ethanolamine; Hydrogen Ion; L-Serine; O-Phosphoethanolamine; PC(14:0/18:0); PE(14:0/18:0); PS(14:0/18:0); Phosphorylcholine; Pyrophosphate

References
PMID 21676256, PMID 10731132, PMID 12537568, PMID 12537572, PMID 7923374